Glycerophospholipid metabolism in Escherichia coli UM146 (part 2 of 2)
Subsystem of AGORA2 Escherichia coli UM146, a genome-scale metabolic model of Escherichia coli UM146, version 2.01. It holds 190 reactions and 30 genes.

- CDP-1,2-dianteisoheptadecanoylglycerol (14-methyl-hexadecanoyl, anteiso-C17) + Glycerol 3-phosphate -> CMP + proton + Phosphatidylglycerophosphate (14-methyl-hexadecanoyl, anteiso-C17) in the cytosol. anteisoheptadecanoyl-CDPdiacylglycerolsn-glycerol-3-phosphate 3-phosphatidyltransferase (EC 2.7.8.5), encoded by UM146_RS07845 or UM146_RS10265.
- Water + Phosphatidylglycerophosphate (14-methyl-hexadecanoyl, anteiso-C17) -> Phosphatidylglycerol (14-methyl-hexadecanoyl, anteiso-C17) + hydrogenphosphate in the cytosol. anteisoheptadecanoyl-Phosphatidylglycerophosphate phosphohydrolase (EC 3.1.3.27), encoded by UM146_RS15850 or UM146_RS10715.
- CDP-1,2-dianteisoheptadecanoylglycerol (14-methyl-hexadecanoyl, anteiso-C17) + L-serine -> CMP + proton + Phosphatidylserine (14-methyl-hexadecanoyl, anteiso-C17) in the cytosol. anteisoheptadecanoyl-CDPdiacylglycerol-serine O-phosphatidyltransferase (EC 2.7.8.8), encoded by UM146_RS03910.
- proton + Phosphatidylserine (14-methyl-hexadecanoyl, anteiso-C17) -> Carbon dioxide + Phosphatidylethanolamine (14-methyl-hexadecanoyl, anteiso-C17) in the cytosol. anteisoheptadecanoyl-phosphatidylserine decarboxylase (EC 4.1.1.65), encoded by UM146_RS21830.
- Glycerol 3-phosphate + proton + fa1coa,Iso-C14:0 CoA Isotetradecanoyl-CoA -> 1-isotetradecanoyl-sn-glycerol 3-phosphate (12-methyl-tridecanoyl, iso-C14) + Coenzyme A in the cytosol. isotetradecanoyl-glycerol-3-phosphate O-acyltransferase (EC 2.3.1.15), encoded by UM146_RS21090 or (UM146_RS01050 and UM146_RS12320).
- 1-isotetradecanoyl-sn-glycerol 3-phosphate (12-methyl-tridecanoyl, iso-C14) + fa1coa,Iso-C14:0 CoA Isotetradecanoyl-CoA -> Coenzyme A + proton + 1,2-diisotetradecanoyl-sn-glycerol 3-phosphate (12-methyl-tridecanoyl, iso-C14) in the cytosol. isotetradecanoyl-1-acylglycerol-3-phosphate O-acyltransferase (EC 2.3.1.51), encoded by UM146_RS01310.
- CTP + proton + 1,2-diisotetradecanoyl-sn-glycerol 3-phosphate (12-methyl-tridecanoyl, iso-C14) -> CDP-1,2-diisotetradecanoylglycerol (12-methyl-tridecanoyl, iso-C14) + Diphosphate in the cytosol. isotetradecanoyl-phosphatidate cytidylyltransferase (EC 2.7.7.41), encoded by UM146_RS24535 or UM146_RS10260.
- CDP-1,2-diisotetradecanoylglycerol (12-methyl-tridecanoyl, iso-C14) + Glycerol 3-phosphate -> CMP + proton + Phosphatidylglycerophosphate (12-methyltridecanoyl, iso-C14) in the cytosol. isotetradecanoyl-CDPdiacylglycerolsn-glycerol-3-phosphate 3-phosphatidyltransferase (EC 2.7.8.5), encoded by UM146_RS10265 or UM146_RS07845.
- Water + Phosphatidylglycerophosphate (12-methyltridecanoyl, iso-C14) -> Phosphatidylglycerol (12-methyltridecanoyl, iso-C14) + hydrogenphosphate in the cytosol. isotetradecanoyl-Phosphatidylglycerophosphate phosphohydrolase (EC 3.1.3.27), encoded by UM146_RS15850 or UM146_RS10715.
- CDP-1,2-diisotetradecanoylglycerol (12-methyl-tridecanoyl, iso-C14) + L-serine -> CMP + proton + Phosphatidylserine (12-methyl-tridecanoyl, iso-C14) in the cytosol. isotetradecanoyl-CDPdiacylglycerol-serine O-phosphatidyltransferase (EC 2.7.8.8), encoded by UM146_RS03910.
- proton + Phosphatidylserine (12-methyl-tridecanoyl, iso-C14) -> Carbon dioxide + Phosphatidylethanolamine (12-methyl-tridecanoyl, iso-C14) in the cytosol. isotetradecanoyl-phosphatidylserine decarboxylase (EC 4.1.1.65), encoded by UM146_RS21830.
- Glycerol 3-phosphate + proton + fa3coa,Iso-C15:0 CoA Isopentadecanoyl-CoA -> 1-isopentadecanoyl-sn-glycerol 3-phosphate (13-methyl-tetradecanoyl, iso-C15) + Coenzyme A in the cytosol. isopentadecanoyl-glycerol-3-phosphate O-acyltransferase (EC 2.3.1.15), encoded by UM146_RS21090 or (UM146_RS12320 and UM146_RS01050).
- 1-isopentadecanoyl-sn-glycerol 3-phosphate (13-methyl-tetradecanoyl, iso-C15) + fa3coa,Iso-C15:0 CoA Isopentadecanoyl-CoA -> Coenzyme A + proton + 1,2-diisopentadecanoyl-sn-glycerol 3-phosphate (13-methyl-tetradecanoyl, iso-C15) in the cytosol. isopentadecanoyl-1-acylglycerol-3-phosphate O-acyltransferase (EC 2.3.1.51), encoded by UM146_RS01310.
- CTP + proton + 1,2-diisopentadecanoyl-sn-glycerol 3-phosphate (13-methyl-tetradecanoyl, iso-C15) -> CDP-1,2-diisopentadecanoylglycerol (13-methyl-tetradecanoyl, iso-C15) + Diphosphate in the cytosol. isopentadecanoyl-phosphatidate cytidylyltransferase (EC 2.7.7.41), encoded by UM146_RS10260 or UM146_RS24535.
- CDP-1,2-diisopentadecanoylglycerol (13-methyl-tetradecanoyl, iso-C15) + Glycerol 3-phosphate -> CMP + proton + Phosphatidylglycerophosphate (13-methyltetradecanoyl, iso-C15) in the cytosol. isopentadecanoyl-CDPdiacylglycerolsn-glycerol-3-phosphate 3-phosphatidyltransferase (EC 2.7.8.5), encoded by UM146_RS07845 or UM146_RS10265.
- Water + Phosphatidylglycerophosphate (13-methyltetradecanoyl, iso-C15) -> Phosphatidylglycerol (13-methyltetradecanoyl, iso-C15) + hydrogenphosphate in the cytosol. isopentadecanoyl-Phosphatidylglycerophosphate phosphohydrolase (EC 3.1.3.27), encoded by UM146_RS15850 or UM146_RS10715.
- CDP-1,2-diisopentadecanoylglycerol (13-methyl-tetradecanoyl, iso-C15) + L-serine -> CMP + proton + Phosphatidylserine (13-methyl-tetradecanoyl, iso-C15) in the cytosol. isopentadecanoyl-CDPdiacylglycerol-serine O-phosphatidyltransferase (EC 2.7.8.8), encoded by UM146_RS03910.
- proton + Phosphatidylserine (13-methyl-tetradecanoyl, iso-C15) -> Carbon dioxide + Phosphatidylethanolamine (13-methyl-tetradecanoyl, iso-C15) in the cytosol. isopentadecanoyl-phosphatidylserine decarboxylase (EC 4.1.1.65), encoded by UM146_RS21830.
- Glycerol 3-phosphate + proton + fa6coa,Iso-C16:0 CoA Isohexadecanoyl-CoA -> 1-isohexadecanoyl-sn-glycerol 3-phosphate (14-methyl-pentadecanoyl, iso-C16) + Coenzyme A in the cytosol. isohexadecanoyl-glycerol-3-phosphate O-acyltransferase (EC 2.3.1.15), encoded by UM146_RS21090 or (UM146_RS01050 and UM146_RS12320).
- 1-isohexadecanoyl-sn-glycerol 3-phosphate (14-methyl-pentadecanoyl, iso-C16) + fa6coa,Iso-C16:0 CoA Isohexadecanoyl-CoA -> Coenzyme A + proton + 1,2-diisohexadecanoyl-sn-glycerol 3-phosphate (14-methyl-pentadecanoyl, iso-C16) in the cytosol. isohexadecanoyl-1-acylglycerol-3-phosphate O-acyltransferase (EC 2.3.1.51), encoded by UM146_RS01310.
- CTP + proton + 1,2-diisohexadecanoyl-sn-glycerol 3-phosphate (14-methyl-pentadecanoyl, iso-C16) -> CDP-1,2-diisohexadecanoylglycerol (14-methyl-pentadecanoyl, iso-C16) + Diphosphate in the cytosol. isohexadecanoyl-phosphatidate cytidylyltransferase (EC 2.7.7.41), encoded by UM146_RS24535 or UM146_RS10260.
- CDP-1,2-diisohexadecanoylglycerol (14-methyl-pentadecanoyl, iso-C16) + Glycerol 3-phosphate -> CMP + proton + Phosphatidylglycerophosphate (14-methylpentadecanoyl, iso-C16) in the cytosol. isohexadecanoyl-CDPdiacylglycerolsn-glycerol-3-phosphate 3-phosphatidyltransferase (EC 2.7.8.5), encoded by UM146_RS10265 or UM146_RS07845.
- Water + Phosphatidylglycerophosphate (14-methylpentadecanoyl, iso-C16) -> Phosphatidylglycerol (14-methylpentadecanoyl, iso-C16) + hydrogenphosphate in the cytosol. isohexadecanoyl-Phosphatidylglycerophosphate phosphohydrolase (EC 3.1.3.27), encoded by UM146_RS15850 or UM146_RS10715.
- CDP-1,2-diisohexadecanoylglycerol (14-methyl-pentadecanoyl, iso-C16) + L-serine -> CMP + proton + Phosphatidylserine (14-methyl-pentadecanoyl, iso-C16) in the cytosol. isohexadecanoyl-CDPdiacylglycerol-serine O-phosphatidyltransferase (EC 2.7.8.8), encoded by UM146_RS03910.
- proton + Phosphatidylserine (14-methyl-pentadecanoyl, iso-C16) -> Carbon dioxide + Phosphatidylethanolamine (14-methyl-pentadecanoyl, iso-C16) in the cytosol. isohexadecanoyl-phosphatidylserine decarboxylase (EC 4.1.1.65), encoded by UM146_RS21830.
- Glycerol 3-phosphate + fa11coa, Iso-C17:0 CoA Isoheptadecanoyl-CoA -> 1-isoheptadecanoyl-sn-glycerol 3-phosphate (15-methyl-hexadecanoyl, iso-C17) + Coenzyme A in the cytosol. isoheptadecanoyl-glycerol-3-phosphate O-acyltransferase (EC 2.3.1.15), encoded by UM146_RS21090 or (UM146_RS12320 and UM146_RS01050).
- 1-isoheptadecanoyl-sn-glycerol 3-phosphate (15-methyl-hexadecanoyl, iso-C17) + fa11coa, Iso-C17:0 CoA Isoheptadecanoyl-CoA -> Coenzyme A + 1,2-diisoheptadecanoyl-sn-glycerol 3-phosphate (15-methyl-hexadecanoyl, iso-C17) in the cytosol. isoheptadecanoyl-1-acylglycerol-3-phosphate O-acyltransferase (EC 2.3.1.51), encoded by UM146_RS01310.
- CTP + proton + 1,2-diisoheptadecanoyl-sn-glycerol 3-phosphate (15-methyl-hexadecanoyl, iso-C17) -> CDP-1,2-diisoheptadecanoylglycerol (15-methyl-hexadecanoyl, iso-C17) + Diphosphate in the cytosol. isoheptadecanoyl-phosphatidate cytidylyltransferase (EC 2.7.7.41), encoded by UM146_RS10260 or UM146_RS24535.
- CDP-1,2-diisoheptadecanoylglycerol (15-methyl-hexadecanoyl, iso-C17) + Glycerol 3-phosphate -> CMP + proton + Phosphatidylglycerophosphate (15-methyl-hexadecanoyl, iso-C17) in the cytosol. isoheptadecanoyl-CDPdiacylglycerolsn-glycerol-3-phosphate 3-phosphatidyltransferase (EC 2.7.8.5), encoded by UM146_RS07845 or UM146_RS10265.
- Water + Phosphatidylglycerophosphate (15-methyl-hexadecanoyl, iso-C17) -> Phosphatidylglycerol (15-methyl-hexadecanoyl, iso-C17) + hydrogenphosphate in the cytosol. isoheptadecanoyl-Phosphatidylglycerophosphate phosphohydrolase (EC 3.1.3.27), encoded by UM146_RS15850 or UM146_RS10715.
- CDP-1,2-diisoheptadecanoylglycerol (15-methyl-hexadecanoyl, iso-C17) + L-serine -> CMP + proton + Phosphatidylserine (15-methyl-hexadecanoyl, iso-C17) in the cytosol. isoheptadecanoyl-CDPdiacylglycerol-serine O-phosphatidyltransferase (EC 2.7.8.8), encoded by UM146_RS03910.
- proton + Phosphatidylserine (15-methyl-hexadecanoyl, iso-C17) -> Carbon dioxide + Phosphatidylethanolamine (15-methyl-hexadecanoyl, iso-C17) in the cytosol. isoheptadecanoyl-phosphatidylserine decarboxylase (EC 4.1.1.65), encoded by UM146_RS21830.
- Glycerol 3-phosphate + Nicotinamide adenine dinucleotide <-> Dihydroxyacetone phosphate + proton + Nicotinamide adenine dinucleotide - reduced in the cytosol. Glycerol-3-Phosphate Dehydrogenase (NAD) (EC 1.1.1.94), encoded by UM146_RS18875.
- Dihydroxyacetone phosphate + Water -> glycerone + hydrogenphosphate in the cytosol. Alkaline Phosphatase (EC 3.1.3.1), encoded by UM146_RS16025.
- Glycerol 3-phosphate + Nicotinamide adenine dinucleotide phosphate -> Dihydroxyacetone phosphate + proton + Nicotinamide adenine dinucleotide phosphate - reduced in the cytosol. glycerol-3-phosphate dehydrogenase (NADP) (EC 1.1.1.94), encoded by UM146_RS18875.
- Glycerol 3-phosphate + Ubiquinone-8 -> Dihydroxyacetone phosphate + Ubiquinol-8 in the cytosol. glycerol-3-phosphate dehydrogenase (ubiquinone-8) (EC 1.1.99.5), encoded by UM146_RS17820 or (UM146_RS05775 and UM146_RS05780).
- Glycerol 3-phosphate + Menaquinone 8 -> Dihydroxyacetone phosphate + Menaquinol 8 in the cytosol. glycerol-3-phosphate dehydrogenase (menaquinone-8) (EC 1.1.99.5), encoded by UM146_RS17820 or (UM146_RS05780 and UM146_RS05775).
- 2-Demethylmenaquinone 8 + Glycerol 3-phosphate -> 2-Demethylmenaquinol 8 + Dihydroxyacetone phosphate in the cytosol. glycerol-3-phosphate dehydrogenase (demethylmenaquinone-8) (EC 1.1.99.5), encoded by UM146_RS17820 or (UM146_RS05780 and UM146_RS05775).
- Flavin adenine dinucleotide oxidized + Glycerol 3-phosphate -> Dihydroxyacetone phosphate + Flavin adenine dinucleotide reduced in the cytosol. glycerol 3 phosphate dehydrogenase FAD irreversible, encoded by UM146_RS05775 or UM146_RS17820 or UM146_RS05780.
- CDP-1,2-ditetradecanoylglycerol + L-serine -> CMP + proton + phosphatidylserine (ditetradecanoyl, n-C14:0) in the cytosol. Phosphatidylserine syntase (n-C14:0) (EC 2.7.8.8), encoded by UM146_RS03910.
- proton + phosphatidylserine (ditetradecanoyl, n-C14:0) -> Carbon dioxide + phosphatidylethanolamine (ditetradecanoyl, n-C14:0) in the cytosol. Phosphatidylserine decarboxylase (n-C14:0) (EC 4.1.1.65), encoded by UM146_RS21830.
- ATP + Coenzyme A + Pimelate -> AMP + Pimeloyl-CoA + Diphosphate in the cytosol. 6-carboxyhexanoate-CoA ligase (EC 6.2.1.14), no gene assigned.
- 1,2-Diacyl-sn-glycerol (didodecanoyl, n-C12:0) + ATP -> ADP + proton + 1,2-didodecanoyl-sn-glycerol 3-phosphate in the cytosol. diacylglycerol kinase (n-C12:0) (EC 2.7.1.107), encoded by UM146_RS21095.
- 1,2-Diacyl-sn-glycerol (ditetradecanoyl, n-C14:0) + ATP -> ADP + proton + 1,2-ditetradecanoyl-sn-glycerol 3-phosphate in the cytosol. diacylglycerol kinase (n-C14:0) (EC 2.7.1.107), encoded by UM146_RS21095.
- 1,2-Diacyl-sn-glycerol (ditetradec-7-enoyl, n-C14:1) + ATP -> ADP + proton + 1,2-ditetradec-7-enoyl-sn-glycerol 3-phosphate in the cytosol. diacylglycerol kinase (n-C14:1) (EC 2.7.1.107), encoded by UM146_RS21095.
- 1,2-Diacyl-sn-glycerol (dihexadecanoyl, n-C16:0) + ATP -> ADP + proton + 1,2-dihexadecanoyl-sn-glycerol 3-phosphate in the cytosol. diacylglycerol kinase (n-C16:0) (EC 2.7.1.107), encoded by UM146_RS21095.
- 1,2-Diacyl-sn-glycerol (dihexadec-9-enoyl, n-C16:1) + ATP -> ADP + proton + 1,2-dihexadec-9-enoyl-sn-glycerol 3-phosphate in the cytosol. diacylglycerol kinase (n-C16:1) (EC 2.7.1.107), encoded by UM146_RS21095.
- 1,2-Diacyl-sn-glycerol (dioctadecanoyl, n-C18:0) + ATP -> ADP + proton + 1,2-dioctadecanoyl-sn-glycerol 3-phosphate in the cytosol. diacylglycerol kinase (n-C18:0) (EC 2.7.1.107), encoded by UM146_RS21095.
- 1,2-Diacyl-sn-glycerol (dioctadec-11-enoyl, n-C18:1) + ATP -> ADP + proton + 1,2-dioctadec-11-enoyl-sn-glycerol 3-phosphate in the cytosol. diacylglycerol kinase (n-C18:1) (EC 2.7.1.107), encoded by UM146_RS21095.
- sn-Glycero-3-phosphocholine + Water -> Choline + Glycerol 3-phosphate + proton in the cytosol. Glycerophosphodiester Phosphodiesterase (Glycerophosphocholine) (EC 3.1.4.2, 3.1.4.46), encoded by UM146_RS17965 or UM146_RS05790.
- 1,2-Dianteisoheptadecanoyl-sn-glycerol + ATP -> ADP + proton + 1,2-dianteisoheptadecanoyl-sn-glycerol 3-phosphate (14-methyl-hexadecanoyl, anteiso-C17) in the cytosol. anteisoheptadecanoyl-Diacylglycerol kinase (EC 2.7.1.107), encoded by UM146_RS21095.
- 1,2-Dianteisopentadecanoyl-sn-glycerol + ATP -> ADP + proton + 1,2-dianteisopentadecanoyl-sn-glycerol 3-phosphate (12-methyl-tetradecanoyl, anteiso-C15) in the cytosol. anteisopentadecanoyl-Diacylglycerol kinase (EC 2.7.1.107), encoded by UM146_RS21095.
- 1,2-Diisoheptadecanoyl-sn-glycerol + ATP -> ADP + proton + 1,2-diisoheptadecanoyl-sn-glycerol 3-phosphate (15-methyl-hexadecanoyl, iso-C17) in the cytosol. isoheptadecanoyl-Diacylglycerol kinase (EC 2.7.1.107), encoded by UM146_RS21095.
- 1,2-Diisohexadecanoyl-sn-glycerol + ATP -> ADP + proton + 1,2-diisohexadecanoyl-sn-glycerol 3-phosphate (14-methyl-pentadecanoyl, iso-C16) in the cytosol. isohexadecanoyl-Diacylglycerol kinase (EC 2.7.1.107), encoded by UM146_RS21095.
- 1,2-Diisopentadecanoyl-sn-glycerol + ATP -> ADP + proton + 1,2-diisopentadecanoyl-sn-glycerol 3-phosphate (13-methyl-tetradecanoyl, iso-C15) in the cytosol. isopentadecanoyl-Diacylglycerol kinase (EC 2.7.1.107), encoded by UM146_RS21095.
- 1,2-Diisotetradecanoyl-sn-glycerol + ATP -> ADP + proton + 1,2-diisotetradecanoyl-sn-glycerol 3-phosphate (12-methyl-tridecanoyl, iso-C14) in the cytosol. isotetradecanoyl-Diacylglycerol kinase (EC 2.7.1.107), encoded by UM146_RS21095.
- 1-Acyl-sn-glycero-3-phosphoethanolamine (n-C12:0) + Water -> laurate + sn-Glycero-3-phosphoethanolamine + proton in the cytosol. Lysophospholipase L1 (2-acylglycerophosphoethanolamine, n-C12:0) (EC 3.1.1.5), encoded by UM146_RS19995.
- sn-Glycero-3-phosphoethanolamine + Water -> Ethanolamine + Glycerol 3-phosphate + proton in the cytosol. Glycerophosphodiester phosphodiesterase (Glycerophosphoethanolamine) (EC 3.1.4.46), encoded by UM146_RS17965 or UM146_RS05790.
- 1-Acyl-sn-glycero-3-phosphoethanolamine (n-C14:0) + Water -> sn-Glycero-3-phosphoethanolamine + proton + tetradecanoate (n-C14:0) in the cytosol. Lysophospholipase L1 (2-acylglycerophosphoethanolamine, n-C14:0) (EC 3.1.1.5), encoded by UM146_RS19995.
- 1-Acyl-sn-glycero-3-phosphoethanolamine (n-C14:1) + Water -> sn-Glycero-3-phosphoethanolamine + proton + tetradecenoate (n-C14:1) in the cytosol. Lysophospholipase L1 (2-acylglycerophosphoethanolamine, n-C14:1) (EC 3.1.1.5), encoded by UM146_RS19995.
- 1-Acyl-sn-glycero-3-phosphoethanolamine (n-C16:0) + Water -> sn-Glycero-3-phosphoethanolamine + proton + Hexadecanoate (n-C16:0) in the cytosol. Lysophospholipase L1 (2-acylglycerophosphoethanolamine, n-C16:0) (EC 3.1.1.5), encoded by UM146_RS19995.
- 1-Acyl-sn-glycero-3-phosphoethanolamine (n-C16:1) + Water -> sn-Glycero-3-phosphoethanolamine + proton + Hexadecenoate (n-C16:1) in the cytosol. Lysophospholipase L1 (2-acylglycerophosphoethanolamine, n-C16:1) (EC 3.1.1.5), encoded by UM146_RS19995.
- 1-Acyl-sn-glycero-3-phosphoethanolamine (n-C18:0) + Water -> sn-Glycero-3-phosphoethanolamine + proton + octadecanoate (n-C18:0) in the cytosol. Lysophospholipase L1 (2-acylglycerophosphoethanolamine, n-C18:0) (EC 3.1.1.5), encoded by UM146_RS19995.
- 1-Acyl-sn-glycero-3-phosphoethanolamine (n-C18:1) + Water -> sn-Glycero-3-phosphoethanolamine + proton + octadecenoate (n-C18:1) in the cytosol. Lysophospholipase L1 (2-acylglycerophosphoethanolamine, n-C18:1) (EC 3.1.1.5), encoded by UM146_RS19995.
- 1-Acyl-sn-glycero-3-phosphoglycerol (n-C12:0) + Water -> laurate + Glycerophosphoglycerol + proton in the cytosol. Lysophospholipase L1 (2-acylglycerophosphoglycerol, n-C12:0) (EC 3.1.1.5), encoded by UM146_RS19995.
- Glycerophosphoglycerol + Water -> Glycerol 3-phosphate + Glycerol + proton in the cytosol. Glycerophosphodiester phosphodiesterase (Glycerophosphoglycerol) (EC 3.1.4.46), encoded by UM146_RS17965 or UM146_RS05790.
- 1-Acyl-sn-glycero-3-phosphoglycerol (n-C14:0) + Water -> Glycerophosphoglycerol + proton + tetradecanoate (n-C14:0) in the cytosol. Lysophospholipase L1 (2-acylglycerophosphoglycerol, n-C14:0) (EC 3.1.1.5), encoded by UM146_RS19995.
- 1-Acyl-sn-glycero-3-phosphoglycerol (n-C14:1) + Water -> Glycerophosphoglycerol + proton + tetradecenoate (n-C14:1) in the cytosol. Lysophospholipase L1 (2-acylglycerophosphoglycerol, n-C14:1) (EC 3.1.1.5), encoded by UM146_RS19995.
- 1-Acyl-sn-glycero-3-phosphoglycerol (n-C16:0) + Water -> Glycerophosphoglycerol + proton + Hexadecanoate (n-C16:0) in the cytosol. Lysophospholipase L1 (2-acylglycerophosphoglycerol, n-C16:0) (EC 3.1.1.5), encoded by UM146_RS19995.
- 1-Acyl-sn-glycero-3-phosphoglycerol (n-C16:1) + Water -> Glycerophosphoglycerol + proton + Hexadecenoate (n-C16:1) in the cytosol. Lysophospholipase L1 (2-acylglycerophosphoglycerol, n-C16:1) (EC 3.1.1.5), encoded by UM146_RS19995.
- 1-Acyl-sn-glycero-3-phosphoglycerol (n-C18:0) + Water -> Glycerophosphoglycerol + proton + octadecanoate (n-C18:0) in the cytosol. Lysophospholipase L1 (2-acylglycerophosphoglycerol, n-C18:0) (EC 3.1.1.5), encoded by UM146_RS19995.
- 1-Acyl-sn-glycero-3-phosphoglycerol (n-C18:1) + Water -> Glycerophosphoglycerol + proton + octadecenoate (n-C18:1) in the cytosol. Lysophospholipase L1 (2-acylglycerophosphoglycerol, n-C18:1) (EC 3.1.1.5), encoded by UM146_RS19995.
- 2-dodecanoyl-sn-glycerol 3-phosphate + Water -> laurate + Glycerol 3-phosphate + 2 proton in the cytosol. Lysophospholipase L2 (2-acylglycerophosphotidate, n-C12:0) (EC 3.1.1.5), encoded by UM146_RS19995.
- 2-tetradecanoyl-sn-glycerol 3-phosphate + Water -> Glycerol 3-phosphate + 2 proton + tetradecanoate (n-C14:0) in the cytosol. Lysophospholipase L2 (2-acylglycerophosphotidate, n-C14:0) (EC 3.1.1.5), encoded by UM146_RS19995.
- 2-tetradec-7-enoyl-sn-glycerol 3-phosphate + Water -> Glycerol 3-phosphate + 2 proton + tetradecenoate (n-C14:1) in the cytosol. Lysophospholipase L2 (2-acylglycerophosphotidate, n-C14:1) (EC 3.1.1.5), encoded by UM146_RS19995.
- 2-hexadecanoyl-sn-glycerol 3-phosphate + Water -> Glycerol 3-phosphate + 2 proton + Hexadecanoate (n-C16:0) in the cytosol. Lysophospholipase L2 (2-acylglycerophosphotidate, n-C16:0) (EC 3.1.1.5), encoded by UM146_RS19995.
- 2-hexadec-9-enoyl-sn-glycerol 3-phosphate + Water -> Glycerol 3-phosphate + 2 proton + Hexadecenoate (n-C16:1) in the cytosol. Lysophospholipase L2 (2-acylglycerophosphotidate, n-C16:1) (EC 3.1.1.5), encoded by UM146_RS19995.
- 2-octadecanoyl-sn-glycerol 3-phosphate + Water -> Glycerol 3-phosphate + 2 proton + octadecanoate (n-C18:0) in the cytosol. Lysophospholipase L2 (2-acylglycerophosphotidate, n-C18:0) (EC 3.1.1.5), encoded by UM146_RS19995.
- 2-octadec-11-enoyl-sn-glycerol 3-phosphate + Water -> Glycerol 3-phosphate + 2 proton + octadecenoate (n-C18:1) in the cytosol. Lysophospholipase L2 (2-acylglycerophosphotidate, n-C18:1) (EC 3.1.1.5), encoded by UM146_RS19995.
- 2-Acyl-sn-glycero-3-phosphoethanolamine (n-C12:0) + Water -> laurate + sn-Glycero-3-phosphoethanolamine + proton in the cytosol. Lysophospholipase L2 (2-acylglycerophosphoethanolamine, n-C12:0) (EC 3.1.1.5), encoded by UM146_RS19995.
- 2-Acyl-sn-glycero-3-phosphoethanolamine (n-C14:0) + Water -> sn-Glycero-3-phosphoethanolamine + proton + tetradecanoate (n-C14:0) in the cytosol. Lysophospholipase L2 (2-acylglycerophosphoethanolamine, n-C14:0) (EC 3.1.1.5), encoded by UM146_RS19995.
- 2-Acyl-sn-glycero-3-phosphoethanolamine (n-C14:1) + Water -> sn-Glycero-3-phosphoethanolamine + proton + tetradecenoate (n-C14:1) in the cytosol. Lysophospholipase L2 (2-acylglycerophosphoethanolamine, n-C14:1) (EC 3.1.1.5), encoded by UM146_RS19995.
- 2-Acyl-sn-glycero-3-phosphoethanolamine (n-C16:0) + Water -> sn-Glycero-3-phosphoethanolamine + proton + Hexadecanoate (n-C16:0) in the cytosol. Lysophospholipase L2 (2-acylglycerophosphoethanolamine, n-C16:0) (EC 3.1.1.5), encoded by UM146_RS19995.
- 2-Acyl-sn-glycero-3-phosphoethanolamine (n-C16:1) + Water -> sn-Glycero-3-phosphoethanolamine + proton + Hexadecenoate (n-C16:1) in the cytosol. Lysophospholipase L2 (2-acylglycerophosphoethanolamine, n-C16:1) (EC 3.1.1.5), encoded by UM146_RS19995.
- 2-Acyl-sn-glycero-3-phosphoethanolamine (n-C18:0) + Water -> sn-Glycero-3-phosphoethanolamine + proton + octadecanoate (n-C18:0) in the cytosol. Lysophospholipase L2 (2-acylglycerophosphoethanolamine, n-C18:0) (EC 3.1.1.5), encoded by UM146_RS19995.
- 2-Acyl-sn-glycero-3-phosphoethanolamine (n-C18:1) + Water -> sn-Glycero-3-phosphoethanolamine + proton + octadecenoate (n-C18:1) in the cytosol. Lysophospholipase L2 (2-acylglycerophosphoethanolamine, n-C18:1) (EC 3.1.1.5), encoded by UM146_RS19995.
- 2-Acyl-sn-glycero-3-phosphoglycerol (n-C12:0) + Water -> laurate + Glycerophosphoglycerol + proton in the cytosol. Lysophospholipase L2 (2-acylglycerophosphoglycerol, n-C12:0) (EC 3.1.1.5), encoded by UM146_RS19995.
- 2-Acyl-sn-glycero-3-phosphoglycerol (n-C14:0) + Water -> Glycerophosphoglycerol + proton + tetradecanoate (n-C14:0) in the cytosol. Lysophospholipase L2 (2-acylglycerophosphoglycerol, n-C14:0) (EC 3.1.1.5), encoded by UM146_RS19995.
- 2-Acyl-sn-glycero-3-phosphoglycerol (n-C14:1) + Water -> Glycerophosphoglycerol + proton + tetradecenoate (n-C14:1) in the cytosol. Lysophospholipase L2 (2-acylglycerophosphoglycerol, n-C14:1) (EC 3.1.1.5), encoded by UM146_RS19995.
- 2-Acyl-sn-glycero-3-phosphoglycerol (n-C16:0) + Water -> Glycerophosphoglycerol + proton + Hexadecanoate (n-C16:0) in the cytosol. Lysophospholipase L2 (2-acylglycerophosphoglycerol, n-C16:0) (EC 3.1.1.5), encoded by UM146_RS19995.
- 2-Acyl-sn-glycero-3-phosphoglycerol (n-C16:1) + Water -> Glycerophosphoglycerol + proton + Hexadecenoate (n-C16:1) in the cytosol. Lysophospholipase L2 (2-acylglycerophosphoglycerol, n-C16:1) (EC 3.1.1.5), encoded by UM146_RS19995.
- 2-Acyl-sn-glycero-3-phosphoglycerol (n-C18:0) + Water -> Glycerophosphoglycerol + proton + octadecanoate (n-C18:0) in the cytosol. Lysophospholipase L2 (2-acylglycerophosphoglycerol, n-C18:0) (EC 3.1.1.5), encoded by UM146_RS19995.
- 2-Acyl-sn-glycero-3-phosphoglycerol (n-C18:1) + Water -> Glycerophosphoglycerol + proton + octadecenoate (n-C18:1) in the cytosol. Lysophospholipase L2 (2-acylglycerophosphoglycerol, n-C18:1) (EC 3.1.1.5), encoded by UM146_RS19995.